C5-Branched dibasic acid metabolism in an organism or community that the file does not name
Subsystem of Lu2021-Genome scale metabolic models for yeast species of clade Pichiaceae (rpazuki/Organisms-Of-Interest), a genome-scale metabolic model of an organism or community that the file does not name. It holds 3 reactions and 3 genes.

1. 2-aceto-2-hydroxybutanoate synthase, EC 2.2.1.6
   2-oxobutanoate + H+ + pyruvate → (S)-2-acetyl-2-hydroxybutanoate + carbon dioxide  (mitochondrion)
   Genes: (YCL009C and YMR108W) or YMR108W
   Evidence: PMID 8972574

2. 3-isopropylmalate dehydrogenase, EC 1.1.1.85
   (2R,3S)-3-isopropylmalate + NAD → (2S)-2-isopropyl-3-oxosuccinate + H+ + NADH  (cytoplasm)
   Genes: YCL018W
   Evidence: PMID 6297759

3. acetolactate synthase, EC 2.2.1.6
   H+ + 2 pyruvate → 2-acetyllactic acid + carbon dioxide  (mitochondrion)
   Genes: (YCL009C and YMR108W) or YMR108W
   Evidence: PMID 8972574

Genes: YCL009C, YMR108W, YCL018W